Fatty acid metabolism - Taylorella equigenitalis ATCC 35865
KEGG pathway tea01212
Organism: Taylorella equigenitalis ATCC 35865 (Prokaryotes > Bacteria > Betaproteobacteria > Taylorella)
The steps and any description are KEGG's general ones. This genome's genes are matched to them by orthology.
Class: Pathway map

Fatty acid biosynthesis, elongation (module M00083, complete in this genome)
1. Acetyl-[acyl-carrier protein] + Malonyl-[acyl-carrier protein] => Acetoacetyl-[acp]. Acetyl-[acyl-carrier protein] + Malonyl-[acyl-carrier protein] <=> Acetoacetyl-[acp] + CO2 + Acyl-carrier protein (R04355, EC 2.3.1.179). Catalysed by 3-oxoacyl-[acyl-carrier-protein] synthase II: fabF (KUI_0501).
2. Acetoacetyl-[acp] => (3R)-3-Hydroxybutanoyl-[acyl-carrier protein]. (3R)-3-Hydroxybutanoyl-[acyl-carrier protein] + NADP+ <=> Acetoacetyl-[acp] + NADPH + H+ (R04533, EC 1.1.1.100). Catalysed by 3-oxoacyl-[acyl-carrier protein] reductase: fabG (KUI_0499).
3. (3R)-3-Hydroxybutanoyl-[acyl-carrier protein] => But-2-enoyl-[acyl-carrier protein]. (3R)-3-Hydroxybutanoyl-[acyl-carrier protein] <=> But-2-enoyl-[acyl-carrier protein] + H2O (R04428, EC 4.2.1.59). Catalysed by 3-hydroxyacyl-[acyl-carrier-protein] dehydratase: fabZ (KUI_0805).
4. But-2-enoyl-[acyl-carrier protein] => Butyryl-[acp]. Butyryl-[acp] + NAD+ <=> But-2-enoyl-[acyl-carrier protein] + NADH + H+ (R04429, EC 1.3.1.9). Catalysed by enoyl-[acyl-carrier protein] reductase I: envM (KUI_0318). Alternatively: Butyryl-[acp] + NADP+ <=> But-2-enoyl-[acyl-carrier protein] + NADPH + H+ (R04430, EC 1.3.1.10). Catalysed by enoyl-[acyl-carrier protein] reductase I: envM.
5. Butyryl-[acp] + Malonyl-[acyl-carrier protein] => 3-Oxohexanoyl-[acp]. Butyryl-[acp] + Malonyl-[acyl-carrier protein] <=> 3-Oxohexanoyl-[acp] + CO2 + Acyl-carrier protein (R04952, EC 2.3.1.179). Catalysed by 3-oxoacyl-[acyl-carrier-protein] synthase II: fabF.
6. 3-Oxohexanoyl-[acp] => (3R)-3-Hydroxyhexanoyl-[acyl-carrier protein]. (3R)-3-Hydroxyhexanoyl-[acyl-carrier protein] + NADP+ <=> 3-Oxohexanoyl-[acp] + NADPH + H+ (R04953, EC 1.1.1.100). Catalysed by 3-oxoacyl-[acyl-carrier protein] reductase: fabG.
7. (3R)-3-Hydroxyhexanoyl-[acyl-carrier protein] => trans-Hex-2-enoyl-[acp]. (3R)-3-Hydroxyhexanoyl-[acyl-carrier protein] <=> trans-Hex-2-enoyl-[acp] + H2O (R04954, EC 4.2.1.59). Catalysed by 3-hydroxyacyl-[acyl-carrier-protein] dehydratase: fabZ.
8. trans-Hex-2-enoyl-[acp] => Hexanoyl-[acp]. Hexanoyl-[acp] + NAD+ <=> trans-Hex-2-enoyl-[acp] + NADH + H+ (R04955, EC 1.3.1.9). Catalysed by enoyl-[acyl-carrier protein] reductase I: envM. Alternatively: Hexanoyl-[acp] + NADP+ <=> trans-Hex-2-enoyl-[acp] + NADPH + H+ (R04956, EC 1.3.1.10). Catalysed by enoyl-[acyl-carrier protein] reductase I: envM.
9. Hexanoyl-[acp] + Malonyl-[acyl-carrier protein] => 3-Oxooctanoyl-[acp]. Hexanoyl-[acp] + Malonyl-[acyl-carrier protein] <=> 3-Oxooctanoyl-[acp] + CO2 + Acyl-carrier protein (R04957, EC 2.3.1.179). Catalysed by 3-oxoacyl-[acyl-carrier-protein] synthase II: fabF.
10. 3-Oxooctanoyl-[acp] => (3R)-3-Hydroxyoctanoyl-[acyl-carrier protein]. (3R)-3-Hydroxyoctanoyl-[acyl-carrier protein] + NADP+ <=> 3-Oxooctanoyl-[acp] + NADPH + H+ (R04536, EC 1.1.1.100). Catalysed by 3-oxoacyl-[acyl-carrier protein] reductase: fabG.
11. (3R)-3-Hydroxyoctanoyl-[acyl-carrier protein] => trans-Oct-2-enoyl-[acp]. (3R)-3-Hydroxyoctanoyl-[acyl-carrier protein] <=> trans-Oct-2-enoyl-[acp] + H2O (R04537, EC 4.2.1.59). Catalysed by 3-hydroxyacyl-[acyl-carrier-protein] dehydratase: fabZ.
12. trans-Oct-2-enoyl-[acp] => Octanoyl-[acp]. Octanoyl-[acp] + NAD+ <=> trans-Oct-2-enoyl-[acp] + NADH + H+ (R04958, EC 1.3.1.9). Catalysed by enoyl-[acyl-carrier protein] reductase I: envM. Alternatively: Octanoyl-[acp] + NADP+ <=> trans-Oct-2-enoyl-[acp] + NADPH + H+ (R04959, EC 1.3.1.10). Catalysed by enoyl-[acyl-carrier protein] reductase I: envM.
13. Octanoyl-[acp] + Malonyl-[acyl-carrier protein] => 3-Oxodecanoyl-[acp]. Octanoyl-[acp] + Malonyl-[acyl-carrier protein] <=> 3-Oxodecanoyl-[acp] + CO2 + Acyl-carrier protein (R04960, EC 2.3.1.179). Catalysed by 3-oxoacyl-[acyl-carrier-protein] synthase II: fabF.
14. 3-Oxodecanoyl-[acp] => (3R)-3-Hydroxydecanoyl-[acyl-carrier protein]. (3R)-3-Hydroxydecanoyl-[acyl-carrier protein] + NADP+ <=> 3-Oxodecanoyl-[acp] + NADPH (R04534, EC 1.1.1.100). Catalysed by 3-oxoacyl-[acyl-carrier protein] reductase: fabG.
15. (3R)-3-Hydroxydecanoyl-[acyl-carrier protein] => trans-Dec-2-enoyl-[acp]. (3R)-3-Hydroxydecanoyl-[acyl-carrier protein] <=> trans-Dec-2-enoyl-[acp] + H2O (R04535, EC 4.2.1.59). Catalysed by 3-hydroxyacyl-[acyl-carrier-protein] dehydratase: fabZ.
16. trans-Dec-2-enoyl-[acp] => Decanoyl-[acp]. Decanoyl-[acp] + NAD+ <=> trans-Dec-2-enoyl-[acp] + NADH + H+ (R04961, EC 1.3.1.9). Catalysed by enoyl-[acyl-carrier protein] reductase I: envM. Alternatively: Decanoyl-[acp] + NADP+ <=> trans-Dec-2-enoyl-[acp] + NADPH + H+ (R04962, EC 1.3.1.10). Catalysed by enoyl-[acyl-carrier protein] reductase I: envM.
17. Decanoyl-[acp] + Malonyl-[acyl-carrier protein] => 3-Oxododecanoyl-[acp]. Decanoyl-[acp] + Malonyl-[acyl-carrier protein] <=> 3-Oxododecanoyl-[acp] + CO2 + Acyl-carrier protein (R04963, EC 2.3.1.179). Catalysed by 3-oxoacyl-[acyl-carrier-protein] synthase II: fabF.
18. 3-Oxododecanoyl-[acp] => (3R)-3-Hydroxydodecanoyl-[acyl-carrier protein]. (3R)-3-Hydroxydodecanoyl-[acyl-carrier protein] + NADP+ <=> 3-Oxododecanoyl-[acp] + NADPH + H+ (R04964, EC 1.1.1.100). Catalysed by 3-oxoacyl-[acyl-carrier protein] reductase: fabG.
19. (3R)-3-Hydroxydodecanoyl-[acyl-carrier protein] => trans-Dodec-2-enoyl-[acp]. (3R)-3-Hydroxydodecanoyl-[acyl-carrier protein] <=> trans-Dodec-2-enoyl-[acp] + H2O (R04965, EC 4.2.1.59). Catalysed by 3-hydroxyacyl-[acyl-carrier-protein] dehydratase: fabZ.
20. trans-Dodec-2-enoyl-[acp] => Dodecanoyl-[acyl-carrier protein]. Dodecanoyl-[acyl-carrier protein] + NAD+ <=> trans-Dodec-2-enoyl-[acp] + NADH + H+ (R04724, EC 1.3.1.9). Catalysed by enoyl-[acyl-carrier protein] reductase I: envM. Alternatively: Dodecanoyl-[acyl-carrier protein] + NADP+ <=> trans-Dodec-2-enoyl-[acp] + NADPH + H+ (R04725, EC 1.3.1.10). Catalysed by enoyl-[acyl-carrier protein] reductase I: envM.
21. Dodecanoyl-[acyl-carrier protein] + Malonyl-[acyl-carrier protein] => 3-Oxotetradecanoyl-[acp]. Dodecanoyl-[acyl-carrier protein] + Malonyl-[acyl-carrier protein] <=> 3-Oxotetradecanoyl-[acp] + CO2 + Acyl-carrier protein (R04726, EC 2.3.1.179). Catalysed by 3-oxoacyl-[acyl-carrier-protein] synthase II: fabF.
22. 3-Oxotetradecanoyl-[acp] => (3R)-3-Hydroxytetradecanoyl-[acyl-carrier protein]. (3R)-3-Hydroxytetradecanoyl-[acyl-carrier protein] + NADP+ <=> 3-Oxotetradecanoyl-[acp] + NADPH + H+ (R04566, EC 1.1.1.100). Catalysed by 3-oxoacyl-[acyl-carrier protein] reductase: fabG.
23. (3R)-3-Hydroxytetradecanoyl-[acyl-carrier protein] => trans-Tetradec-2-enoyl-[acp]. (3R)-3-Hydroxytetradecanoyl-[acyl-carrier protein] <=> trans-Tetradec-2-enoyl-[acp] + H2O (R04568, EC 4.2.1.59). Catalysed by 3-hydroxyacyl-[acyl-carrier-protein] dehydratase: fabZ.
24. trans-Tetradec-2-enoyl-[acp] => Tetradecanoyl-[acp]. Tetradecanoyl-[acp] + NAD+ <=> trans-Tetradec-2-enoyl-[acp] + NADH + H+ (R04966, EC 1.3.1.9). Catalysed by enoyl-[acyl-carrier protein] reductase I: envM. Alternatively: Tetradecanoyl-[acp] + NADP+ <=> trans-Tetradec-2-enoyl-[acp] + NADPH + H+ (R04967, EC 1.3.1.10). Catalysed by enoyl-[acyl-carrier protein] reductase I: envM.
25. Tetradecanoyl-[acp] + Malonyl-[acyl-carrier protein] => 3-Oxohexadecanoyl-[acp]. Tetradecanoyl-[acp] + Malonyl-[acyl-carrier protein] <=> 3-Oxohexadecanoyl-[acp] + CO2 + Acyl-carrier protein (R04968, EC 2.3.1.179). Catalysed by 3-oxoacyl-[acyl-carrier-protein] synthase II: fabF.
26. 3-Oxohexadecanoyl-[acp] => (3R)-3-Hydroxypalmitoyl-[acyl-carrier protein]. (3R)-3-Hydroxypalmitoyl-[acyl-carrier protein] + NADP+ <=> 3-Oxohexadecanoyl-[acp] + NADPH + H+ (R04543, EC 1.1.1.100). Catalysed by 3-oxoacyl-[acyl-carrier protein] reductase: fabG.
27. (3R)-3-Hydroxypalmitoyl-[acyl-carrier protein] => trans-Hexadec-2-enoyl-[acp]. (3R)-3-Hydroxypalmitoyl-[acyl-carrier protein] <=> trans-Hexadec-2-enoyl-[acp] + H2O (R04544, EC 4.2.1.59). Catalysed by 3-hydroxyacyl-[acyl-carrier-protein] dehydratase: fabZ.
28. trans-Hexadec-2-enoyl-[acp] => Hexadecanoyl-[acp]. Hexadecanoyl-[acp] + NAD+ <=> trans-Hexadec-2-enoyl-[acp] + NADH + H+ (R04969, EC 1.3.1.9). Catalysed by enoyl-[acyl-carrier protein] reductase I: envM. Alternatively: Hexadecanoyl-[acp] + NADP+ <=> trans-Hexadec-2-enoyl-[acp] + NADPH + H+ (R04970, EC 1.3.1.10). Catalysed by enoyl-[acyl-carrier protein] reductase I: envM.

Fatty acid biosynthesis, initiation (module M00082, complete in this genome)
1. Acetyl-CoA => Malonyl-CoA. ATP + Acetyl-CoA + HCO3- <=> ADP + Orthophosphate + Malonyl-CoA (R00742, EC 6.4.1.2). Catalysed by acetyl-CoA carboxylase, biotin carboxylase subunit: KUI_1397; acetyl-CoA carboxylase carboxyl transferase subunit alpha: accA (KUI_0598); acetyl-CoA carboxylase carboxyl transferase subunit beta: accD (KUI_0488); acetyl-CoA carboxylase biotin carboxyl carrier protein: fabE (KUI_1398).
2. Malonyl-CoA => Malonyl-[acyl-carrier protein]. Malonyl-CoA + Acyl-carrier protein <=> CoA + Malonyl-[acyl-carrier protein] (R01626, EC 2.3.1.39). Catalysed by [acyl-carrier-protein] S-malonyltransferase: fabD (KUI_0498).
3. From the substrate of step 1: Acetyl-CoA => Acetyl-[acyl-carrier protein]. Reaction R01624. No gene is listed for this step.
4. Acetyl-[acyl-carrier protein] + Malonyl-[acyl-carrier protein] => Acetoacetyl-[acp]. Reaction R04355 (fabF), as in step 1 of module M00083.
Alternative to steps 3-4: Acetyl-CoA + Malonyl-[acyl-carrier protein] => Acetoacetyl-[acp]. Acetyl-CoA + Malonyl-[acyl-carrier protein] <=> Acetoacetyl-[acp] + CoA + CO2 (R10707, EC 2.3.1.180). Catalysed by 3-oxoacyl-[acyl-carrier-protein] synthase III: fabH (KUI_0497).

Further reactions
Palmitoyl-CoA => trans-Hexadec-2-enoyl-CoA. Palmitoyl-CoA + FAD <=> trans-Hexadec-2-enoyl-CoA + FADH2 (R01279, EC 1.3.8.7). Catalysed by acyl-CoA dehydrogenase: acd12 (KUI_1575).
Tetradecanoyl-CoA => trans-Tetradec-2-enoyl-CoA. Tetradecanoyl-CoA + FAD <=> trans-Tetradec-2-enoyl-CoA + FADH2 (R03990, EC 1.3.8.7). Catalysed by acyl-CoA dehydrogenase: acd12.
Lauroyl-CoA => 2-trans-Dodecenoyl-CoA. Lauroyl-CoA + FAD <=> 2-trans-Dodecenoyl-CoA + FADH2 (R03857, EC 1.3.8.7). Catalysed by acyl-CoA dehydrogenase: acd12.
Decanoyl-CoA => trans-Dec-2-enoyl-CoA. Decanoyl-CoA + FAD <=> trans-Dec-2-enoyl-CoA + FADH2 (R04754, EC 1.3.8.7). Catalysed by acyl-CoA dehydrogenase: acd12.
Octanoyl-CoA => trans-Oct-2-enoyl-CoA. Octanoyl-CoA + FAD <=> trans-Oct-2-enoyl-CoA + FADH2 (R03777, EC 1.3.8.7). Catalysed by acyl-CoA dehydrogenase: acd12.
Hexanoyl-CoA => trans-Hex-2-enoyl-CoA. Hexanoyl-CoA + FAD <=> trans-Hex-2-enoyl-CoA + FADH2 (R04751, EC 1.3.8.7). Catalysed by acyl-CoA dehydrogenase: acd12.
Butanoyl-CoA <=> Crotonoyl-CoA. Butanoyl-CoA + FAD <=> FADH2 + Crotonoyl-CoA (R01175, EC 1.3.8.7). Catalysed by acyl-CoA dehydrogenase: acd12.
Hexadecanoyl-[acp] => 3-Oxostearoyl-[acp]. Hexadecanoyl-[acp] + Malonyl-[acyl-carrier protein] <=> 3-Oxostearoyl-[acp] + Acyl-carrier protein + CO2 (R07762, EC 2.3.1.179). Catalysed by 3-oxoacyl-[acyl-carrier-protein] synthase II: fabF.
3-Oxostearoyl-[acp] => (3R)-3-Hydroxyoctadecanoyl-[acyl-carrier protein]. 3-Oxostearoyl-[acp] + NADPH + H+ <=> (3R)-3-Hydroxyoctadecanoyl-[acyl-carrier protein] + NADP+ (R07763, EC 1.1.1.100). Catalysed by 3-oxoacyl-[acyl-carrier protein] reductase: fabG.
(3R)-3-Hydroxyoctadecanoyl-[acyl-carrier protein] => (2E)-Octadecenoyl-[acp]. (3R)-3-Hydroxyoctadecanoyl-[acyl-carrier protein] <=> (2E)-Octadecenoyl-[acp] + H2O (R07764, EC 2.3.1.-, 4.2.1.-). Catalysed by 3-hydroxyacyl-[acyl-carrier-protein] dehydratase: fabZ.
(2E)-Octadecenoyl-[acp] => Octadecanoyl-[acyl-carrier protein]. (2E)-Octadecenoyl-[acp] + NADH + H+ <=> Octadecanoyl-[acyl-carrier protein] + NAD+ (R07765, EC 1.3.1.9). Catalysed by enoyl-[acyl-carrier protein] reductase I: envM.

Modules complete in this genome
Fatty acid biosynthesis, initiation (M00082)
Fatty acid biosynthesis, elongation (M00083)
